Metabolism of xenobiotics by cytochrome P450 in Achromobacter
Subsystem of Bordetella_SEED_model (cristalzucsd/Achromobacter_xylosoxidans), a genome-scale metabolic model of Achromobacter. It holds 19 reactions and 7 genes.
The model file names no subsystems; reactions are grouped by the subsystem or pathway that their identifiers have in BiGG, VMH, KEGG or MetaCyc, so a group may be only a fragment of its pathway.

- GSH + 2,2-Dichlorooxirane <=> H+ + Cl- + 2-(S-Glutathionyl)acetyl chloride in the cytosol_0. 1 1 dichloroethylene epoxide glutathione S chloroepoxyethyltransferase 2 S glutathionylacetyl chloride forming (EC 2.5.1.18), encoded by fig or 222.273.peg.4019. PROTEIN_ASSOCIATION:fig|222.273.peg.4019
- GSH + Chloroacetyl chloride <=> H+ + Cl- + S-(2-Chloroacetyl)glutathione in the cytosol_0. chloroacetyl chloride glutathione S chloroacetyltransferase (EC 2.5.1.18), encoded by fig or 222.273.peg.4019. PROTEIN_ASSOCIATION:fig|222.273.peg.4019
- GSH + 2-(S-Glutathionyl)acetyl chloride <=> H+ + Cl- + 2-(S-Glutathionyl)acetyl glutathione in the cytosol_0. 2 S glutathionylacetyl chloride glutathione 2 S glutathionylacetyltransferase (EC 2.5.1.18), encoded by fig or 222.273.peg.4019. PROTEIN_ASSOCIATION:fig|222.273.peg.4019
- GSH + TCE <=> H+ + Cl- + DCVG in the cytosol_0. trichloroethene glutathione S 1 2 dichlorovinyltransferase (EC 2.5.1.18), encoded by fig or 222.273.peg.4019. PROTEIN_ASSOCIATION:fig|222.273.peg.4019
- GSH + (1S,2R)-Naphthalene epoxide <=> (1R)-Glutathionyl-(2R)-hydroxy-1,2-dihydronaphthalene in the cytosol_0. 1R glutathionyl 2R hydroxy 1 2 dihydronaphthalene glutathione lyase epoxide forming (EC 2.5.1.18), encoded by fig or 222.273.peg.4019. PROTEIN_ASSOCIATION:fig|222.273.peg.4019
- GSH + 1-Nitronaphthalene-7,8-oxide <=> 1-Nitro-7-hydroxy-8-glutathionyl-7,8-dihydronaphthalene in the cytosol_0. 1 nitro 7 hydroxy 8 glutathionyl 7 8 dihydronaphthalene glutathione lyase epoxide forming (EC 2.5.1.18), encoded by fig or 222.273.peg.4019. PROTEIN_ASSOCIATION:fig|222.273.peg.4019
- GSH + 1,2-Dibromoethane <=> H+ + 2 HBr + Glutathione episulfonium ion in the cytosol_0. 1 2 dibromoethane glutathione ethylenetransferase episulfonium forming (EC 2.5.1.18), encoded by fig or 222.273.peg.4019. PROTEIN_ASSOCIATION:fig|222.273.peg.4019
- GSH + 2-Bromoacetaldehyde <=> H+ + HBr + S-(Formylmethyl)glutathione in the cytosol_0. 2 bromoacetaldehyde glutathione S formylmethyltransferase (EC 2.5.1.18), encoded by fig or 222.273.peg.4019. PROTEIN_ASSOCIATION:fig|222.273.peg.4019
- GSH + 1-Nitronaphthalene-7,8-oxide <=> 1-Nitro-7-glutathionyl-8-hydroxy-7,8-dihydronaphthalene in the cytosol_0. 1 nitro 7 glutathionyl 8 hydroxy 7 8 dihydronaphthalene glutathione lyase epoxide forming (EC 2.5.1.18), encoded by fig or 222.273.peg.4019. PROTEIN_ASSOCIATION:fig|222.273.peg.4019
- GSH + (1R,2S)-Naphthalene epoxide <=> (1R)-Hydroxy-(2R)-glutathionyl-1,2-dihydronaphthalene in the cytosol_0. 1R hydroxy 2R glutathionyl 1 2 dihydronaphthalene glutathione lyase epoxide forming (EC 2.5.1.18), encoded by fig or 222.273.peg.4019. PROTEIN_ASSOCIATION:fig|222.273.peg.4019
- GSH + 1-Nitronaphthalene-5,6-oxide <=> 1-Nitro-5-hydroxy-6-glutathionyl-5,6-dihydronaphthalene in the cytosol_0. 1 nitro 5 hydroxy 6 glutathionyl 5 6 dihydronaphthalene glutathione lyase epoxide forming (EC 2.5.1.18), encoded by fig or 222.273.peg.4019. PROTEIN_ASSOCIATION:fig|222.273.peg.4019
- GSH + 2,2-Dichloroacetaldehyde <=> S-(2,2-Dichloro-1-hydroxy)ethyl glutathione in the cytosol_0. S 2 2 dichloro 1 hydroxyethyl glutathione 2 2 dichloroacetaldehyde lyase glutathione forming (EC 2.5.1.18), encoded by fig or 222.273.peg.4019. PROTEIN_ASSOCIATION:fig|222.273.peg.4019
- GSH + 1-Nitronaphthalene-5,6-oxide <=> 1-Nitro-5-glutathionyl-6-hydroxy-5,6-dihydronaphthalene in the cytosol_0. 1 nitro 5 glutathionyl 6 hydroxy 5 6 dihydronaphthalene glutathione lyase epoxide forming (EC 2.5.1.18), encoded by fig or 222.273.peg.4019. PROTEIN_ASSOCIATION:fig|222.273.peg.4019
- GSH + Bromobenzene-3,4-oxide <=> 3,4-Dihydro-3-hydroxy-4-S-glutathionyl bromobenzene in the cytosol_0. 3 4 dihydro 3 hydroxy 4 S glutathionyl bromobenzene glutathione lyase epoxide forming (EC 2.5.1.18), encoded by fig or 222.273.peg.4019. PROTEIN_ASSOCIATION:fig|222.273.peg.4019
- GSH + (1S,2R)-Naphthalene epoxide <=> (1S)-Hydroxy-(2S)-glutathionyl-1,2-dihydronaphthalene in the cytosol_0. 1S hydroxy 2S glutathionyl 1 2 dihydronaphthalene glutathione lyase epoxide forming (EC 2.5.1.18), encoded by fig or 222.273.peg.4019. PROTEIN_ASSOCIATION:fig|222.273.peg.4019
- H+ + NADH + Chloral hydrate <=> H2O + NAD + Trichloroethanol in the cytosol_0. trichloroethanol NAD plus oxidoreductase (EC 1.1.1.1), encoded by fig or 222.273.peg.3134 or fig or 222.273.peg.4225 or fig or 222.273.peg.6042 or fig or 222.273.peg.4820 or fig or 222.273.peg.2360. PROTEIN_ASSOCIATION:(fig|222.273.peg.3134 or fig|222.273.peg.4225 or fig|222.273.peg.6042 or fig|222.273.peg.4820 or fig|222.273.peg.2360)
- GSH + Benzo[a]pyrene-7,8-diol <=> H2O + 7,8-Dihydro-7-hydroxy-8-S-glutathionyl-benzo[a]pyrene in the cytosol_0. 7 8 dihydro 7 hydroxy 8 S glutathionyl benzoapyrene hydrolase (EC 2.5.1.18), encoded by fig or 222.273.peg.4019. PROTEIN_ASSOCIATION:fig|222.273.peg.4019
- GSH + Bromobenzene-2,3-oxide <=> 2,3-Dihydro-2-S-glutathionyl-3-hydroxy bromobenzene in the cytosol_0. 2 3 dihydro 2 S glutathionyl 3 hydroxy bromobenzene glutathione lyase epoxide forming (EC 2.5.1.18), encoded by fig or 222.273.peg.4019. PROTEIN_ASSOCIATION:fig|222.273.peg.4019
- GSH + Benzo[a]pyrene-4,5-oxide <=> 4,5-Dihydro-4-hydroxy-5-S-glutathionyl-benzo[a]pyrene in the cytosol_0. 4 5 dihydro 4 hydroxy 5 S glutathionyl benzoapyrene glutathione lyase epoxide forming (EC 2.5.1.18), encoded by fig or 222.273.peg.4019. PROTEIN_ASSOCIATION:fig|222.273.peg.4019